Cardiolipin Biosynthesis CL(a-15:0/16:0/i-19:0/a-25:0) (SMP0235098)

Organism: Homo sapiens
Category: Metabolite Pathway / Metabolic

Summary:
Cardiolipin (CL) is an important component of the inner mitochondrial membrane where it constitutes about 20% of the total lipid composition. It is essential for the optimal function of numerous enzymes that are involved in mitochondrial energy metabolism (Wikipedia). Cardiolipin biosynthesis occurs mainly in the mitochondria, but there also exists an alternative synthesis route for CDP-diacylglycerol that takes place in the endoplasmic reticulum. This second route may supplement this pathway. All membrane-localized enzymes are coloured dark green in the image. First, dihydroxyacetone phosphate (or glycerone phosphate) from glycolysis is used by the cytosolic enzyme glycerol-3-phosphate dehydrogenase [NAD(+)] to synthesize sn-glycerol 3-phosphate. Second, the mitochondrial outer membrane enzyme glycerol-3-phosphate acyltransferase esterifies an acyl-group to the sn-1 position of sn-glycerol 3-phosphate to form 1-acyl-sn-glycerol 3-phosphate (lysophosphatidic acid or LPA). Third, the enzyme 1-acyl-sn-glycerol-3-phosphate acyltransferase converts LPA into phosphatidic acid (PA or 1,2-diacyl-sn-glycerol 3-phosphate) by esterifying an acyl-group to the sn-2 position of the glycerol backbone. PA is then transferred to the inner mitochondrial membrane to continue cardiolipin synthesis. Fourth, magnesium-dependent phosphatidate cytidylyltransferase catalyzes the conversion of PA into CDP-diacylglycerol. Fifth, CDP-diacylglycerol--glycerol-3-phosphate 3-phosphatidyltransferase synthesizes phosphatidylglycerophosphate (PGP). Sixth, phosphatidylglycerophosphatase and protein-tyrosine phosphatase dephosphorylates PGP to form phosphatidylglycerol (PG). Last, cardiolipin synthase catalyzes the synthesis of cardiolipin by transferring a phosphatidyl group from a second CDP-diacylglycerol to PG. It requires a divalent metal cation cofactor.

Reactions among these elements:
1. Dihydroxyacetone phosphate + NADH => Glycerol 3-phosphate + NAD; catalyst: Glycerol-3-phosphate dehydrogenase [NAD(+)], cytoplasmic (GPD1)

Proteins:
Glycerol-3-phosphate dehydrogenase [NAD(+)], cytoplasmic (GPD1, P21695); 1-Acyl-sn-glycerol-3-phosphate acyltransferase epsilon (AGPAT5, Q9NUQ2); Phosphatidate cytidylyltransferase 2 (CDS2, O95674); CDP-diacylglycerol--glycerol-3-phosphate 3-phosphatidyltransferase, mitochondrial (PGS1, Q32NB8); Phosphatidylglycerophosphatase and protein-tyrosine phosphatase 1 (PTPMT1, Q8WUK0); Cardiolipin synthase (CRLS1, Q9UJA2); Glycerol-3-phosphate acyltransferase

Genes in the diagram:
GPAM

Metabolites:
Anteisopentadecanoyl-CoA; CDP-DG(i-19:0/a-25:0); Coenzyme A; Cytidine monophosphate; Cytidine triphosphate; Dihydroxyacetone phosphate; Glycerol 3-phosphate; Hydrogen Ion; NAD; NADH; PG(16:0/16:0); Phosphate; Pyrophosphate; Water

References:
PMID 16678169, PMID 21173190, PMID 22409430, PMID 16460752, PMID 24549054, PMID 7772607, PMID 14702039, PMID 17974005